Model Exported from COBRA Toolbox (emilpaulitz/PCM): Lightreactions (part 12 of 19)
Organism: an organism or community that the file does not name
502 reactions and 93 genes.

reaction | equation | compartment | EC | gene rule | PMID
photosystem II | 2 H2O, water [chloroplast] + 4 H+, proton [chloroplast] + 4 Photon [chloroplast] + 2 Plastoquinone-9 [chloroplast] + 0.00585607 prot_G00237 [chloroplast] + 0.0043989 prot_G00266 [chloroplast] + 0.00847227 prot_G00352 [chloroplast] + 0.00840804 prot_G00479 [chloroplast] + 0.00411388 prot_G00580 [chloroplast] + 0.00354605 prot_G00643 [chloroplast] + 0.00334461 prot_G00708 [chloroplast] + 0.0106049 prot_G00787 [chloroplast] + 0.00747528 prot_G00957 [chloroplast] + 0.0033811 prot_G01591 [chloroplast] + 0.011988 prot_G01631 [chloroplast] + 0.0115804 prot_G01647 [chloroplast] + 0.0170967 prot_G01648 [chloroplast] + 0.0118793 prot_G01658 [chloroplast] + 0.00342562 prot_P56779 [chloroplast] + 0.00150243 prot_P56781 [chloroplast] + 0.0025454 prot_P56782 [chloroplast] + 0.00239724 prot_P56790 [chloroplast] + 0.00163125 prot_P60129 [chloroplast] + 0.00139477 prot_P61839 [chloroplast] + 0.00161446 prot_P62095 [chloroplast] + 0.00152104 prot_P62100 [chloroplast] + 0.00138054 prot_P62109 [chloroplast] + 0.00172321 prot_P62113 [chloroplast] → O2, oxygen [chloroplast] + 4 H+, proton [thylakoidLumen] + 2 Plastoquinol-9 [chloroplast] | several | 1.10.3.9 | ATTul_0_CG10040 and ATTul_0_CG10090 and ATTul_0_CG10100 and ATTul_0_CG10590 and ATTul_0_CG10600 and ATTul_0_1G42870 and ATTul_0_1G60580 and ATTul_0_1G71310 and ATTul_0_2G14110 and ATTul_0_2G29660 and ATTul_0_2G29840 and ATTul_0_3G30210 and ATTul_0_3G45920 and ATTul_0_4G15100 and AtCg00070 and AtCg00080 and AtCg00220 and AtCg00300 and AtCg00550 and AtCg00560 and AtCg00570 and AtCg00580 and AtCg00690 and AtCg00700 | -
photosystem II | 2 H2O, water [chloroplast] + 4 H+, proton [chloroplast] + 4 Photon [chloroplast] + 2 Plastoquinone-9 [chloroplast] + 0.00585607 prot_G00237 [chloroplast] + 0.0043989 prot_G00266 [chloroplast] + 0.00847227 prot_G00352 [chloroplast] + 0.00840804 prot_G00479 [chloroplast] + 0.00411388 prot_G00580 [chloroplast] + 0.00354605 prot_G00643 [chloroplast] + 0.00334461 prot_G00708 [chloroplast] + 0.0106049 prot_G00787 [chloroplast] + 0.00747528 prot_G00957 [chloroplast] + 0.0254697 prot_G01577 [chloroplast] + 0.0033811 prot_G01591 [chloroplast] + 0.011988 prot_G01631 [chloroplast] + 0.00878283 prot_G01652 [chloroplast] + 0.0118793 prot_G01658 [chloroplast] + 0.00342562 prot_P56779 [chloroplast] + 0.00150243 prot_P56781 [chloroplast] + 0.0025454 prot_P56782 [chloroplast] + 0.00239724 prot_P56790 [chloroplast] + 0.00163125 prot_P60129 [chloroplast] + 0.00139477 prot_P61839 [chloroplast] + 0.00161446 prot_P62095 [chloroplast] + 0.00152104 prot_P62100 [chloroplast] + 0.00138054 prot_P62109 [chloroplast] + 0.00172321 prot_P62113 [chloroplast] → O2, oxygen [chloroplast] + 4 H+, proton [thylakoidLumen] + 2 Plastoquinol-9 [chloroplast] | several | 1.10.3.9 | ATTul_0_CG10040 and ATTul_0_CG10090 and ATTul_0_CG10180 and ATTul_0_CG10500 and ATTul_0_CG10600 and ATTul_0_1G42870 and ATTul_0_1G60580 and ATTul_0_1G71310 and ATTul_0_2G14110 and ATTul_0_2G29660 and ATTul_0_2G29840 and ATTul_0_3G30210 and ATTul_0_3G45920 and ATTul_0_4G15100 and AtCg00070 and AtCg00080 and AtCg00220 and AtCg00300 and AtCg00550 and AtCg00560 and AtCg00570 and AtCg00580 and AtCg00690 and AtCg00700 | -
photosystem II | 2 H2O, water [chloroplast] + 4 H+, proton [chloroplast] + 4 Photon [chloroplast] + 2 Plastoquinone-9 [chloroplast] + 0.00585607 prot_G00237 [chloroplast] + 0.0043989 prot_G00266 [chloroplast] + 0.00847227 prot_G00352 [chloroplast] + 0.00840804 prot_G00479 [chloroplast] + 0.00411388 prot_G00580 [chloroplast] + 0.00354605 prot_G00643 [chloroplast] + 0.00334461 prot_G00708 [chloroplast] + 0.0106049 prot_G00787 [chloroplast] + 0.00747528 prot_G00957 [chloroplast] + 0.011988 prot_G01631 [chloroplast] + 0.0033811 prot_G01646 [chloroplast] + 0.0115804 prot_G01647 [chloroplast] + 0.00878283 prot_G01652 [chloroplast] + 0.0118793 prot_G01658 [chloroplast] + 0.00342562 prot_P56779 [chloroplast] + 0.00150243 prot_P56781 [chloroplast] + 0.0025454 prot_P56782 [chloroplast] + 0.00239724 prot_P56790 [chloroplast] + 0.00163125 prot_P60129 [chloroplast] + 0.00139477 prot_P61839 [chloroplast] + 0.00161446 prot_P62095 [chloroplast] + 0.00152104 prot_P62100 [chloroplast] + 0.00138054 prot_P62109 [chloroplast] + 0.00172321 prot_P62113 [chloroplast] → O2, oxygen [chloroplast] + 4 H+, proton [thylakoidLumen] + 2 Plastoquinol-9 [chloroplast] | several | 1.10.3.9 | ATTul_0_CG10040 and ATTul_0_CG10090 and ATTul_0_CG10100 and ATTul_0_CG10500 and ATTul_0_CG10670 and ATTul_0_1G42870 and ATTul_0_1G60580 and ATTul_0_1G71310 and ATTul_0_2G14110 and ATTul_0_2G29660 and ATTul_0_2G29840 and ATTul_0_3G30210 and ATTul_0_3G45920 and ATTul_0_4G15100 and AtCg00070 and AtCg00080 and AtCg00220 and AtCg00300 and AtCg00550 and AtCg00560 and AtCg00570 and AtCg00580 and AtCg00690 and AtCg00700 | -
photosystem II | 2 H2O, water [chloroplast] + 4 H+, proton [chloroplast] + 4 Photon [chloroplast] + 2 Plastoquinone-9 [chloroplast] + 0.00585607 prot_G00237 [chloroplast] + 0.0043989 prot_G00266 [chloroplast] + 0.00847227 prot_G00352 [chloroplast] + 0.00840804 prot_G00479 [chloroplast] + 0.00411388 prot_G00580 [chloroplast] + 0.00354605 prot_G00643 [chloroplast] + 0.00334461 prot_G00708 [chloroplast] + 0.0106049 prot_G00787 [chloroplast] + 0.00747528 prot_G00957 [chloroplast] + 0.0033811 prot_G01591 [chloroplast] + 0.011988 prot_G01631 [chloroplast] + 0.0115804 prot_G01647 [chloroplast] + 0.00878283 prot_G01652 [chloroplast] + 0.0118793 prot_G01658 [chloroplast] + 0.00342562 prot_P56779 [chloroplast] + 0.00150243 prot_P56781 [chloroplast] + 0.0025454 prot_P56782 [chloroplast] + 0.00239724 prot_P56790 [chloroplast] + 0.00163125 prot_P60129 [chloroplast] + 0.00139477 prot_P61839 [chloroplast] + 0.00161446 prot_P62095 [chloroplast] + 0.00152104 prot_P62100 [chloroplast] + 0.00138054 prot_P62109 [chloroplast] + 0.00172321 prot_P62113 [chloroplast] → O2, oxygen [chloroplast] + 4 H+, proton [thylakoidLumen] + 2 Plastoquinol-9 [chloroplast] | several | 1.10.3.9 | ATTul_0_CG10040 and ATTul_0_CG10090 and ATTul_0_CG10100 and ATTul_0_CG10500 and ATTul_0_CG10600 and ATTul_0_1G42870 and ATTul_0_1G60580 and ATTul_0_1G71310 and ATTul_0_2G14110 and ATTul_0_2G29660 and ATTul_0_2G29840 and ATTul_0_3G30210 and ATTul_0_3G45920 and ATTul_0_4G15100 and AtCg00070 and AtCg00080 and AtCg00220 and AtCg00300 and AtCg00550 and AtCg00560 and AtCg00570 and AtCg00580 and AtCg00690 and AtCg00700 | -
photosystem II | 2 H2O, water [chloroplast] + 4 H+, proton [chloroplast] + 4 Photon [chloroplast] + 2 Plastoquinone-9 [chloroplast] + 0.00585607 prot_G00237 [chloroplast] + 0.0043989 prot_G00266 [chloroplast] + 0.00847227 prot_G00352 [chloroplast] + 0.00851752 prot_G00360 [chloroplast] + 0.00411388 prot_G00580 [chloroplast] + 0.00354605 prot_G00643 [chloroplast] + 0.00334461 prot_G00708 [chloroplast] + 0.0106049 prot_G00787 [chloroplast] + 0.00721216 prot_G01189 [chloroplast] + 0.0118793 prot_G01579 [chloroplast] + 0.0254697 prot_G01604 [chloroplast] + 0.011988 prot_G01631 [chloroplast] + 0.0033811 prot_G01646 [chloroplast] + 0.0170967 prot_G01665 [chloroplast] + 0.00342562 prot_P56779 [chloroplast] + 0.00150243 prot_P56781 [chloroplast] + 0.0025454 prot_P56782 [chloroplast] + 0.00239724 prot_P56790 [chloroplast] + 0.00163125 prot_P60129 [chloroplast] + 0.00139477 prot_P61839 [chloroplast] + 0.00161446 prot_P62095 [chloroplast] + 0.00152104 prot_P62100 [chloroplast] + 0.00138054 prot_P62109 [chloroplast] + 0.00172321 prot_P62113 [chloroplast] → O2, oxygen [chloroplast] + 4 H+, proton [thylakoidLumen] + 2 Plastoquinol-9 [chloroplast] | several | 1.10.3.9 | ATTul_0_CG10090 and ATTul_0_CG10360 and ATTul_0_CG10660 and ATTul_0_CG10670 and ATTul_0_CG10850 and ATTul_0_1G15560 and ATTul_0_1G42870 and ATTul_0_1G60580 and ATTul_0_1G71310 and ATTul_0_2G14110 and ATTul_0_2G29660 and ATTul_0_3G30210 and ATTul_0_3G45920 and ATTul_0_4G28750 and AtCg00070 and AtCg00080 and AtCg00220 and AtCg00300 and AtCg00550 and AtCg00560 and AtCg00570 and AtCg00580 and AtCg00690 and AtCg00700 | -
photosystem II | 2 H2O, water [chloroplast] + 4 H+, proton [chloroplast] + 4 Photon [chloroplast] + 2 Plastoquinone-9 [chloroplast] + 0.00585607 prot_G00237 [chloroplast] + 0.0043989 prot_G00266 [chloroplast] + 0.00847227 prot_G00352 [chloroplast] + 0.00851752 prot_G00360 [chloroplast] + 0.00411388 prot_G00580 [chloroplast] + 0.00354605 prot_G00643 [chloroplast] + 0.00334461 prot_G00708 [chloroplast] + 0.0106049 prot_G00787 [chloroplast] + 0.00721216 prot_G01189 [chloroplast] + 0.0118793 prot_G01579 [chloroplast] + 0.0033811 prot_G01591 [chloroplast] + 0.0254697 prot_G01604 [chloroplast] + 0.011988 prot_G01631 [chloroplast] + 0.0170967 prot_G01665 [chloroplast] + 0.00342562 prot_P56779 [chloroplast] + 0.00150243 prot_P56781 [chloroplast] + 0.0025454 prot_P56782 [chloroplast] + 0.00239724 prot_P56790 [chloroplast] + 0.00163125 prot_P60129 [chloroplast] + 0.00139477 prot_P61839 [chloroplast] + 0.00161446 prot_P62095 [chloroplast] + 0.00152104 prot_P62100 [chloroplast] + 0.00138054 prot_P62109 [chloroplast] + 0.00172321 prot_P62113 [chloroplast] → O2, oxygen [chloroplast] + 4 H+, proton [thylakoidLumen] + 2 Plastoquinol-9 [chloroplast] | several | 1.10.3.9 | ATTul_0_CG10090 and ATTul_0_CG10360 and ATTul_0_CG10600 and ATTul_0_CG10660 and ATTul_0_CG10850 and ATTul_0_1G15560 and ATTul_0_1G42870 and ATTul_0_1G60580 and ATTul_0_1G71310 and ATTul_0_2G14110 and ATTul_0_2G29660 and ATTul_0_3G30210 and ATTul_0_3G45920 and ATTul_0_4G28750 and AtCg00070 and AtCg00080 and AtCg00220 and AtCg00300 and AtCg00550 and AtCg00560 and AtCg00570 and AtCg00580 and AtCg00690 and AtCg00700 | -
photosystem II | 2 H2O, water [chloroplast] + 4 H+, proton [chloroplast] + 4 Photon [chloroplast] + 2 Plastoquinone-9 [chloroplast] + 0.00585607 prot_G00237 [chloroplast] + 0.0043989 prot_G00266 [chloroplast] + 0.00847227 prot_G00352 [chloroplast] + 0.00840804 prot_G00479 [chloroplast] + 0.00411388 prot_G00580 [chloroplast] + 0.00354605 prot_G00643 [chloroplast] + 0.00334461 prot_G00708 [chloroplast] + 0.00721216 prot_G01189 [chloroplast] + 0.0106338 prot_G01275 [chloroplast] + 0.0254697 prot_G01604 [chloroplast] + 0.011988 prot_G01631 [chloroplast] + 0.0033811 prot_G01646 [chloroplast] + 0.00878283 prot_G01652 [chloroplast] + 0.0118793 prot_G01658 [chloroplast] + 0.00342562 prot_P56779 [chloroplast] + 0.00150243 prot_P56781 [chloroplast] + 0.0025454 prot_P56782 [chloroplast] + 0.00239724 prot_P56790 [chloroplast] + 0.00163125 prot_P60129 [chloroplast] + 0.00139477 prot_P61839 [chloroplast] + 0.00161446 prot_P62095 [chloroplast] + 0.00152104 prot_P62100 [chloroplast] + 0.00138054 prot_P62109 [chloroplast] + 0.00172321 prot_P62113 [chloroplast] → O2, oxygen [chloroplast] + 4 H+, proton [thylakoidLumen] + 2 Plastoquinol-9 [chloroplast] | several | 1.10.3.9 | ATTul_0_CG10040 and ATTul_0_CG10090 and ATTul_0_CG10360 and ATTul_0_CG10500 and ATTul_0_CG10670 and ATTul_0_1G42870 and ATTul_0_1G60580 and ATTul_0_1G71310 and ATTul_0_2G14110 and ATTul_0_2G29660 and ATTul_0_2G29840 and ATTul_0_3G30210 and ATTul_0_4G28750 and ATTul_0_5G64820 and AtCg00070 and AtCg00080 and AtCg00220 and AtCg00300 and AtCg00550 and AtCg00560 and AtCg00570 and AtCg00580 and AtCg00690 and AtCg00700 | -
photosystem II | 2 H2O, water [chloroplast] + 4 H+, proton [chloroplast] + 4 Photon [chloroplast] + 2 Plastoquinone-9 [chloroplast] + 0.00585607 prot_G00237 [chloroplast] + 0.0043989 prot_G00266 [chloroplast] + 0.00847227 prot_G00352 [chloroplast] + 0.00851752 prot_G00360 [chloroplast] + 0.00411388 prot_G00580 [chloroplast] + 0.00354605 prot_G00643 [chloroplast] + 0.00334461 prot_G00708 [chloroplast] + 0.0106049 prot_G00787 [chloroplast] + 0.00721216 prot_G01189 [chloroplast] + 0.0118793 prot_G01579 [chloroplast] + 0.0254697 prot_G01604 [chloroplast] + 0.011988 prot_G01631 [chloroplast] + 0.0033811 prot_G01646 [chloroplast] + 0.0170967 prot_G01648 [chloroplast] + 0.00342562 prot_P56779 [chloroplast] + 0.00150243 prot_P56781 [chloroplast] + 0.0025454 prot_P56782 [chloroplast] + 0.00239724 prot_P56790 [chloroplast] + 0.00163125 prot_P60129 [chloroplast] + 0.00139477 prot_P61839 [chloroplast] + 0.00161446 prot_P62095 [chloroplast] + 0.00152104 prot_P62100 [chloroplast] + 0.00138054 prot_P62109 [chloroplast] + 0.00172321 prot_P62113 [chloroplast] → O2, oxygen [chloroplast] + 4 H+, proton [thylakoidLumen] + 2 Plastoquinol-9 [chloroplast] | several | 1.10.3.9 | ATTul_0_CG10090 and ATTul_0_CG10360 and ATTul_0_CG10590 and ATTul_0_CG10670 and ATTul_0_CG10850 and ATTul_0_1G15560 and ATTul_0_1G42870 and ATTul_0_1G60580 and ATTul_0_1G71310 and ATTul_0_2G14110 and ATTul_0_2G29660 and ATTul_0_3G30210 and ATTul_0_3G45920 and ATTul_0_4G28750 and AtCg00070 and AtCg00080 and AtCg00220 and AtCg00300 and AtCg00550 and AtCg00560 and AtCg00570 and AtCg00580 and AtCg00690 and AtCg00700 | -
photosystem II | 2 H2O, water [chloroplast] + 4 H+, proton [chloroplast] + 4 Photon [chloroplast] + 2 Plastoquinone-9 [chloroplast] + 0.00585607 prot_G00237 [chloroplast] + 0.0043989 prot_G00266 [chloroplast] + 0.00847227 prot_G00352 [chloroplast] + 0.00851752 prot_G00360 [chloroplast] + 0.00411388 prot_G00580 [chloroplast] + 0.00354605 prot_G00643 [chloroplast] + 0.00334461 prot_G00708 [chloroplast] + 0.0106049 prot_G00787 [chloroplast] + 0.00721216 prot_G01189 [chloroplast] + 0.0118793 prot_G01579 [chloroplast] + 0.011988 prot_G01631 [chloroplast] + 0.0254697 prot_G01636 [chloroplast] + 0.0033811 prot_G01646 [chloroplast] + 0.0170967 prot_G01665 [chloroplast] + 0.00342562 prot_P56779 [chloroplast] + 0.00150243 prot_P56781 [chloroplast] + 0.0025454 prot_P56782 [chloroplast] + 0.00239724 prot_P56790 [chloroplast] + 0.00163125 prot_P60129 [chloroplast] + 0.00139477 prot_P61839 [chloroplast] + 0.00161446 prot_P62095 [chloroplast] + 0.00152104 prot_P62100 [chloroplast] + 0.00138054 prot_P62109 [chloroplast] + 0.00172321 prot_P62113 [chloroplast] → O2, oxygen [chloroplast] + 4 H+, proton [thylakoidLumen] + 2 Plastoquinol-9 [chloroplast] | several | 1.10.3.9 | ATTul_0_CG10090 and ATTul_0_CG10260 and ATTul_0_CG10660 and ATTul_0_CG10670 and ATTul_0_CG10850 and ATTul_0_1G15560 and ATTul_0_1G42870 and ATTul_0_1G60580 and ATTul_0_1G71310 and ATTul_0_2G14110 and ATTul_0_2G29660 and ATTul_0_3G30210 and ATTul_0_3G45920 and ATTul_0_4G28750 and AtCg00070 and AtCg00080 and AtCg00220 and AtCg00300 and AtCg00550 and AtCg00560 and AtCg00570 and AtCg00580 and AtCg00690 and AtCg00700 | -
photosystem II | 2 H2O, water [chloroplast] + 4 H+, proton [chloroplast] + 4 Photon [chloroplast] + 2 Plastoquinone-9 [chloroplast] + 0.00585607 prot_G00237 [chloroplast] + 0.0043989 prot_G00266 [chloroplast] + 0.00847227 prot_G00352 [chloroplast] + 0.00851752 prot_G00360 [chloroplast] + 0.00411388 prot_G00580 [chloroplast] + 0.00354605 prot_G00643 [chloroplast] + 0.00334461 prot_G00708 [chloroplast] + 0.0106049 prot_G00787 [chloroplast] + 0.00721216 prot_G01189 [chloroplast] + 0.0118793 prot_G01579 [chloroplast] + 0.0033811 prot_G01591 [chloroplast] + 0.0254697 prot_G01604 [chloroplast] + 0.011988 prot_G01631 [chloroplast] + 0.0170967 prot_G01648 [chloroplast] + 0.00342562 prot_P56779 [chloroplast] + 0.00150243 prot_P56781 [chloroplast] + 0.0025454 prot_P56782 [chloroplast] + 0.00239724 prot_P56790 [chloroplast] + 0.00163125 prot_P60129 [chloroplast] + 0.00139477 prot_P61839 [chloroplast] + 0.00161446 prot_P62095 [chloroplast] + 0.00152104 prot_P62100 [chloroplast] + 0.00138054 prot_P62109 [chloroplast] + 0.00172321 prot_P62113 [chloroplast] → O2, oxygen [chloroplast] + 4 H+, proton [thylakoidLumen] + 2 Plastoquinol-9 [chloroplast] | several | 1.10.3.9 | ATTul_0_CG10090 and ATTul_0_CG10360 and ATTul_0_CG10590 and ATTul_0_CG10600 and ATTul_0_CG10850 and ATTul_0_1G15560 and ATTul_0_1G42870 and ATTul_0_1G60580 and ATTul_0_1G71310 and ATTul_0_2G14110 and ATTul_0_2G29660 and ATTul_0_3G30210 and ATTul_0_3G45920 and ATTul_0_4G28750 and AtCg00070 and AtCg00080 and AtCg00220 and AtCg00300 and AtCg00550 and AtCg00560 and AtCg00570 and AtCg00580 and AtCg00690 and AtCg00700 | -
photosystem II | 2 H2O, water [chloroplast] + 4 H+, proton [chloroplast] + 4 Photon [chloroplast] + 2 Plastoquinone-9 [chloroplast] + 0.00585607 prot_G00237 [chloroplast] + 0.0043989 prot_G00266 [chloroplast] + 0.00847227 prot_G00352 [chloroplast] + 0.00851752 prot_G00360 [chloroplast] + 0.00411388 prot_G00580 [chloroplast] + 0.00354605 prot_G00643 [chloroplast] + 0.00334461 prot_G00708 [chloroplast] + 0.0106049 prot_G00787 [chloroplast] + 0.00721216 prot_G01189 [chloroplast] + 0.0118793 prot_G01579 [chloroplast] + 0.0254697 prot_G01604 [chloroplast] + 0.011988 prot_G01631 [chloroplast] + 0.0033811 prot_G01646 [chloroplast] + 0.00878283 prot_G01652 [chloroplast] + 0.00342562 prot_P56779 [chloroplast] + 0.00150243 prot_P56781 [chloroplast] + 0.0025454 prot_P56782 [chloroplast] + 0.00239724 prot_P56790 [chloroplast] + 0.00163125 prot_P60129 [chloroplast] + 0.00139477 prot_P61839 [chloroplast] + 0.00161446 prot_P62095 [chloroplast] + 0.00152104 prot_P62100 [chloroplast] + 0.00138054 prot_P62109 [chloroplast] + 0.00172321 prot_P62113 [chloroplast] → O2, oxygen [chloroplast] + 4 H+, proton [thylakoidLumen] + 2 Plastoquinol-9 [chloroplast] | several | 1.10.3.9 | ATTul_0_CG10090 and ATTul_0_CG10360 and ATTul_0_CG10500 and ATTul_0_CG10670 and ATTul_0_CG10850 and ATTul_0_1G15560 and ATTul_0_1G42870 and ATTul_0_1G60580 and ATTul_0_1G71310 and ATTul_0_2G14110 and ATTul_0_2G29660 and ATTul_0_3G30210 and ATTul_0_3G45920 and ATTul_0_4G28750 and AtCg00070 and AtCg00080 and AtCg00220 and AtCg00300 and AtCg00550 and AtCg00560 and AtCg00570 and AtCg00580 and AtCg00690 and AtCg00700 | -
photosystem II | 2 H2O, water [chloroplast] + 4 H+, proton [chloroplast] + 4 Photon [chloroplast] + 2 Plastoquinone-9 [chloroplast] + 0.00585607 prot_G00237 [chloroplast] + 0.0043989 prot_G00266 [chloroplast] + 0.00847227 prot_G00352 [chloroplast] + 0.00851752 prot_G00360 [chloroplast] + 0.00411388 prot_G00580 [chloroplast] + 0.00354605 prot_G00643 [chloroplast] + 0.00334461 prot_G00708 [chloroplast] + 0.0106049 prot_G00787 [chloroplast] + 0.00721216 prot_G01189 [chloroplast] + 0.0118793 prot_G01579 [chloroplast] + 0.0033811 prot_G01591 [chloroplast] + 0.011988 prot_G01631 [chloroplast] + 0.0254697 prot_G01636 [chloroplast] + 0.0170967 prot_G01665 [chloroplast] + 0.00342562 prot_P56779 [chloroplast] + 0.00150243 prot_P56781 [chloroplast] + 0.0025454 prot_P56782 [chloroplast] + 0.00239724 prot_P56790 [chloroplast] + 0.00163125 prot_P60129 [chloroplast] + 0.00139477 prot_P61839 [chloroplast] + 0.00161446 prot_P62095 [chloroplast] + 0.00152104 prot_P62100 [chloroplast] + 0.00138054 prot_P62109 [chloroplast] + 0.00172321 prot_P62113 [chloroplast] → O2, oxygen [chloroplast] + 4 H+, proton [thylakoidLumen] + 2 Plastoquinol-9 [chloroplast] | several | 1.10.3.9 | ATTul_0_CG10090 and ATTul_0_CG10260 and ATTul_0_CG10600 and ATTul_0_CG10660 and ATTul_0_CG10850 and ATTul_0_1G15560 and ATTul_0_1G42870 and ATTul_0_1G60580 and ATTul_0_1G71310 and ATTul_0_2G14110 and ATTul_0_2G29660 and ATTul_0_3G30210 and ATTul_0_3G45920 and ATTul_0_4G28750 and AtCg00070 and AtCg00080 and AtCg00220 and AtCg00300 and AtCg00550 and AtCg00560 and AtCg00570 and AtCg00580 and AtCg00690 and AtCg00700 | -
photosystem II | 2 H2O, water [chloroplast] + 4 H+, proton [chloroplast] + 4 Photon [chloroplast] + 2 Plastoquinone-9 [chloroplast] + 0.00585607 prot_G00237 [chloroplast] + 0.0043989 prot_G00266 [chloroplast] + 0.00847227 prot_G00352 [chloroplast] + 0.00851752 prot_G00360 [chloroplast] + 0.00411388 prot_G00580 [chloroplast] + 0.00354605 prot_G00643 [chloroplast] + 0.00334461 prot_G00708 [chloroplast] + 0.0106049 prot_G00787 [chloroplast] + 0.00721216 prot_G01189 [chloroplast] + 0.0118793 prot_G01579 [chloroplast] + 0.011988 prot_G01631 [chloroplast] + 0.0254697 prot_G01636 [chloroplast] + 0.0033811 prot_G01646 [chloroplast] + 0.0170967 prot_G01648 [chloroplast] + 0.00342562 prot_P56779 [chloroplast] + 0.00150243 prot_P56781 [chloroplast] + 0.0025454 prot_P56782 [chloroplast] + 0.00239724 prot_P56790 [chloroplast] + 0.00163125 prot_P60129 [chloroplast] + 0.00139477 prot_P61839 [chloroplast] + 0.00161446 prot_P62095 [chloroplast] + 0.00152104 prot_P62100 [chloroplast] + 0.00138054 prot_P62109 [chloroplast] + 0.00172321 prot_P62113 [chloroplast] → O2, oxygen [chloroplast] + 4 H+, proton [thylakoidLumen] + 2 Plastoquinol-9 [chloroplast] | several | 1.10.3.9 | ATTul_0_CG10090 and ATTul_0_CG10260 and ATTul_0_CG10590 and ATTul_0_CG10670 and ATTul_0_CG10850 and ATTul_0_1G15560 and ATTul_0_1G42870 and ATTul_0_1G60580 and ATTul_0_1G71310 and ATTul_0_2G14110 and ATTul_0_2G29660 and ATTul_0_3G30210 and ATTul_0_3G45920 and ATTul_0_4G28750 and AtCg00070 and AtCg00080 and AtCg00220 and AtCg00300 and AtCg00550 and AtCg00560 and AtCg00570 and AtCg00580 and AtCg00690 and AtCg00700 | -
photosystem II | 2 H2O, water [chloroplast] + 4 H+, proton [chloroplast] + 4 Photon [chloroplast] + 2 Plastoquinone-9 [chloroplast] + 0.00585607 prot_G00237 [chloroplast] + 0.0043989 prot_G00266 [chloroplast] + 0.00847227 prot_G00352 [chloroplast] + 0.00851752 prot_G00360 [chloroplast] + 0.00411388 prot_G00580 [chloroplast] + 0.00354605 prot_G00643 [chloroplast] + 0.00334461 prot_G00708 [chloroplast] + 0.0106049 prot_G00787 [chloroplast] + 0.00721216 prot_G01189 [chloroplast] + 0.0254697 prot_G01577 [chloroplast] + 0.0118793 prot_G01579 [chloroplast] + 0.011988 prot_G01631 [chloroplast] + 0.0033811 prot_G01646 [chloroplast] + 0.0170967 prot_G01665 [chloroplast] + 0.00342562 prot_P56779 [chloroplast] + 0.00150243 prot_P56781 [chloroplast] + 0.0025454 prot_P56782 [chloroplast] + 0.00239724 prot_P56790 [chloroplast] + 0.00163125 prot_P60129 [chloroplast] + 0.00139477 prot_P61839 [chloroplast] + 0.00161446 prot_P62095 [chloroplast] + 0.00152104 prot_P62100 [chloroplast] + 0.00138054 prot_P62109 [chloroplast] + 0.00172321 prot_P62113 [chloroplast] → O2, oxygen [chloroplast] + 4 H+, proton [thylakoidLumen] + 2 Plastoquinol-9 [chloroplast] | several | 1.10.3.9 | ATTul_0_CG10090 and ATTul_0_CG10180 and ATTul_0_CG10660 and ATTul_0_CG10670 and ATTul_0_CG10850 and ATTul_0_1G15560 and ATTul_0_1G42870 and ATTul_0_1G60580 and ATTul_0_1G71310 and ATTul_0_2G14110 and ATTul_0_2G29660 and ATTul_0_3G30210 and ATTul_0_3G45920 and ATTul_0_4G28750 and AtCg00070 and AtCg00080 and AtCg00220 and AtCg00300 and AtCg00550 and AtCg00560 and AtCg00570 and AtCg00580 and AtCg00690 and AtCg00700 | -
photosystem II | 2 H2O, water [chloroplast] + 4 H+, proton [chloroplast] + 4 Photon [chloroplast] + 2 Plastoquinone-9 [chloroplast] + 0.00585607 prot_G00237 [chloroplast] + 0.0043989 prot_G00266 [chloroplast] + 0.00847227 prot_G00352 [chloroplast] + 0.00851752 prot_G00360 [chloroplast] + 0.00411388 prot_G00580 [chloroplast] + 0.00354605 prot_G00643 [chloroplast] + 0.00334461 prot_G00708 [chloroplast] + 0.0106049 prot_G00787 [chloroplast] + 0.00721216 prot_G01189 [chloroplast] + 0.0118793 prot_G01579 [chloroplast] + 0.0033811 prot_G01591 [chloroplast] + 0.0254697 prot_G01604 [chloroplast] + 0.011988 prot_G01631 [chloroplast] + 0.00878283 prot_G01652 [chloroplast] + 0.00342562 prot_P56779 [chloroplast] + 0.00150243 prot_P56781 [chloroplast] + 0.0025454 prot_P56782 [chloroplast] + 0.00239724 prot_P56790 [chloroplast] + 0.00163125 prot_P60129 [chloroplast] + 0.00139477 prot_P61839 [chloroplast] + 0.00161446 prot_P62095 [chloroplast] + 0.00152104 prot_P62100 [chloroplast] + 0.00138054 prot_P62109 [chloroplast] + 0.00172321 prot_P62113 [chloroplast] → O2, oxygen [chloroplast] + 4 H+, proton [thylakoidLumen] + 2 Plastoquinol-9 [chloroplast] | several | 1.10.3.9 | ATTul_0_CG10090 and ATTul_0_CG10360 and ATTul_0_CG10500 and ATTul_0_CG10600 and ATTul_0_CG10850 and ATTul_0_1G15560 and ATTul_0_1G42870 and ATTul_0_1G60580 and ATTul_0_1G71310 and ATTul_0_2G14110 and ATTul_0_2G29660 and ATTul_0_3G30210 and ATTul_0_3G45920 and ATTul_0_4G28750 and AtCg00070 and AtCg00080 and AtCg00220 and AtCg00300 and AtCg00550 and AtCg00560 and AtCg00570 and AtCg00580 and AtCg00690 and AtCg00700 | -
photosystem II | 2 H2O, water [chloroplast] + 4 H+, proton [chloroplast] + 4 Photon [chloroplast] + 2 Plastoquinone-9 [chloroplast] + 0.00585607 prot_G00237 [chloroplast] + 0.0043989 prot_G00266 [chloroplast] + 0.00847227 prot_G00352 [chloroplast] + 0.00851752 prot_G00360 [chloroplast] + 0.00411388 prot_G00580 [chloroplast] + 0.00354605 prot_G00643 [chloroplast] + 0.00334461 prot_G00708 [chloroplast] + 0.0106049 prot_G00787 [chloroplast] + 0.00721216 prot_G01189 [chloroplast] + 0.0118793 prot_G01579 [chloroplast] + 0.0033811 prot_G01591 [chloroplast] + 0.011988 prot_G01631 [chloroplast] + 0.0254697 prot_G01636 [chloroplast] + 0.0170967 prot_G01648 [chloroplast] + 0.00342562 prot_P56779 [chloroplast] + 0.00150243 prot_P56781 [chloroplast] + 0.0025454 prot_P56782 [chloroplast] + 0.00239724 prot_P56790 [chloroplast] + 0.00163125 prot_P60129 [chloroplast] + 0.00139477 prot_P61839 [chloroplast] + 0.00161446 prot_P62095 [chloroplast] + 0.00152104 prot_P62100 [chloroplast] + 0.00138054 prot_P62109 [chloroplast] + 0.00172321 prot_P62113 [chloroplast] → O2, oxygen [chloroplast] + 4 H+, proton [thylakoidLumen] + 2 Plastoquinol-9 [chloroplast] | several | 1.10.3.9 | ATTul_0_CG10090 and ATTul_0_CG10260 and ATTul_0_CG10590 and ATTul_0_CG10600 and ATTul_0_CG10850 and ATTul_0_1G15560 and ATTul_0_1G42870 and ATTul_0_1G60580 and ATTul_0_1G71310 and ATTul_0_2G14110 and ATTul_0_2G29660 and ATTul_0_3G30210 and ATTul_0_3G45920 and ATTul_0_4G28750 and AtCg00070 and AtCg00080 and AtCg00220 and AtCg00300 and AtCg00550 and AtCg00560 and AtCg00570 and AtCg00580 and AtCg00690 and AtCg00700 | -
photosystem II | 2 H2O, water [chloroplast] + 4 H+, proton [chloroplast] + 4 Photon [chloroplast] + 2 Plastoquinone-9 [chloroplast] + 0.00585607 prot_G00237 [chloroplast] + 0.0043989 prot_G00266 [chloroplast] + 0.00847227 prot_G00352 [chloroplast] + 0.00851752 prot_G00360 [chloroplast] + 0.00411388 prot_G00580 [chloroplast] + 0.00354605 prot_G00643 [chloroplast] + 0.00334461 prot_G00708 [chloroplast] + 0.0106049 prot_G00787 [chloroplast] + 0.00721216 prot_G01189 [chloroplast] + 0.0254697 prot_G01577 [chloroplast] + 0.0118793 prot_G01579 [chloroplast] + 0.0033811 prot_G01591 [chloroplast] + 0.011988 prot_G01631 [chloroplast] + 0.0170967 prot_G01665 [chloroplast] + 0.00342562 prot_P56779 [chloroplast] + 0.00150243 prot_P56781 [chloroplast] + 0.0025454 prot_P56782 [chloroplast] + 0.00239724 prot_P56790 [chloroplast] + 0.00163125 prot_P60129 [chloroplast] + 0.00139477 prot_P61839 [chloroplast] + 0.00161446 prot_P62095 [chloroplast] + 0.00152104 prot_P62100 [chloroplast] + 0.00138054 prot_P62109 [chloroplast] + 0.00172321 prot_P62113 [chloroplast] → O2, oxygen [chloroplast] + 4 H+, proton [thylakoidLumen] + 2 Plastoquinol-9 [chloroplast] | several | 1.10.3.9 | ATTul_0_CG10090 and ATTul_0_CG10180 and ATTul_0_CG10600 and ATTul_0_CG10660 and ATTul_0_CG10850 and ATTul_0_1G15560 and ATTul_0_1G42870 and ATTul_0_1G60580 and ATTul_0_1G71310 and ATTul_0_2G14110 and ATTul_0_2G29660 and ATTul_0_3G30210 and ATTul_0_3G45920 and ATTul_0_4G28750 and AtCg00070 and AtCg00080 and AtCg00220 and AtCg00300 and AtCg00550 and AtCg00560 and AtCg00570 and AtCg00580 and AtCg00690 and AtCg00700 | -
photosystem II | 2 H2O, water [chloroplast] + 4 H+, proton [chloroplast] + 4 Photon [chloroplast] + 2 Plastoquinone-9 [chloroplast] + 0.00585607 prot_G00237 [chloroplast] + 0.0043989 prot_G00266 [chloroplast] + 0.00847227 prot_G00352 [chloroplast] + 0.00840804 prot_G00479 [chloroplast] + 0.00411388 prot_G00580 [chloroplast] + 0.00354605 prot_G00643 [chloroplast] + 0.00334461 prot_G00708 [chloroplast] + 0.00721216 prot_G01189 [chloroplast] + 0.0106338 prot_G01275 [chloroplast] + 0.0118793 prot_G01579 [chloroplast] + 0.011988 prot_G01631 [chloroplast] + 0.0254697 prot_G01636 [chloroplast] + 0.0033811 prot_G01646 [chloroplast] + 0.0170967 prot_G01665 [chloroplast] + 0.00342562 prot_P56779 [chloroplast] + 0.00150243 prot_P56781 [chloroplast] + 0.0025454 prot_P56782 [chloroplast] + 0.00239724 prot_P56790 [chloroplast] + 0.00163125 prot_P60129 [chloroplast] + 0.00139477 prot_P61839 [chloroplast] + 0.00161446 prot_P62095 [chloroplast] + 0.00152104 prot_P62100 [chloroplast] + 0.00138054 prot_P62109 [chloroplast] + 0.00172321 prot_P62113 [chloroplast] → O2, oxygen [chloroplast] + 4 H+, proton [thylakoidLumen] + 2 Plastoquinol-9 [chloroplast] | several | 1.10.3.9 | ATTul_0_CG10090 and ATTul_0_CG10260 and ATTul_0_CG10660 and ATTul_0_CG10670 and ATTul_0_CG10850 and ATTul_0_1G42870 and ATTul_0_1G60580 and ATTul_0_1G71310 and ATTul_0_2G14110 and ATTul_0_2G29660 and ATTul_0_2G29840 and ATTul_0_3G30210 and ATTul_0_4G28750 and ATTul_0_5G64820 and AtCg00070 and AtCg00080 and AtCg00220 and AtCg00300 and AtCg00550 and AtCg00560 and AtCg00570 and AtCg00580 and AtCg00690 and AtCg00700 | -
photosystem II | 2 H2O, water [chloroplast] + 4 H+, proton [chloroplast] + 4 Photon [chloroplast] + 2 Plastoquinone-9 [chloroplast] + 0.00585607 prot_G00237 [chloroplast] + 0.0043989 prot_G00266 [chloroplast] + 0.00847227 prot_G00352 [chloroplast] + 0.00840804 prot_G00479 [chloroplast] + 0.00411388 prot_G00580 [chloroplast] + 0.00354605 prot_G00643 [chloroplast] + 0.00334461 prot_G00708 [chloroplast] + 0.00721216 prot_G01189 [chloroplast] + 0.0106338 prot_G01275 [chloroplast] + 0.0033811 prot_G01591 [chloroplast] + 0.011988 prot_G01631 [chloroplast] + 0.0254697 prot_G01636 [chloroplast] + 0.0118793 prot_G01658 [chloroplast] + 0.0170967 prot_G01665 [chloroplast] + 0.00342562 prot_P56779 [chloroplast] + 0.00150243 prot_P56781 [chloroplast] + 0.0025454 prot_P56782 [chloroplast] + 0.00239724 prot_P56790 [chloroplast] + 0.00163125 prot_P60129 [chloroplast] + 0.00139477 prot_P61839 [chloroplast] + 0.00161446 prot_P62095 [chloroplast] + 0.00152104 prot_P62100 [chloroplast] + 0.00138054 prot_P62109 [chloroplast] + 0.00172321 prot_P62113 [chloroplast] → O2, oxygen [chloroplast] + 4 H+, proton [thylakoidLumen] + 2 Plastoquinol-9 [chloroplast] | several | 1.10.3.9 | ATTul_0_CG10040 and ATTul_0_CG10090 and ATTul_0_CG10260 and ATTul_0_CG10600 and ATTul_0_CG10660 and ATTul_0_1G42870 and ATTul_0_1G60580 and ATTul_0_1G71310 and ATTul_0_2G14110 and ATTul_0_2G29660 and ATTul_0_2G29840 and ATTul_0_3G30210 and ATTul_0_4G28750 and ATTul_0_5G64820 and AtCg00070 and AtCg00080 and AtCg00220 and AtCg00300 and AtCg00550 and AtCg00560 and AtCg00570 and AtCg00580 and AtCg00690 and AtCg00700 | -
photosystem II | 2 H2O, water [chloroplast] + 4 H+, proton [chloroplast] + 4 Photon [chloroplast] + 2 Plastoquinone-9 [chloroplast] + 0.00585607 prot_G00237 [chloroplast] + 0.0043989 prot_G00266 [chloroplast] + 0.00847227 prot_G00352 [chloroplast] + 0.00851752 prot_G00360 [chloroplast] + 0.00411388 prot_G00580 [chloroplast] + 0.00354605 prot_G00643 [chloroplast] + 0.00334461 prot_G00708 [chloroplast] + 0.0106049 prot_G00787 [chloroplast] + 0.00721216 prot_G01189 [chloroplast] + 0.0254697 prot_G01577 [chloroplast] + 0.0118793 prot_G01579 [chloroplast] + 0.011988 prot_G01631 [chloroplast] + 0.0033811 prot_G01646 [chloroplast] + 0.0170967 prot_G01648 [chloroplast] + 0.00342562 prot_P56779 [chloroplast] + 0.00150243 prot_P56781 [chloroplast] + 0.0025454 prot_P56782 [chloroplast] + 0.00239724 prot_P56790 [chloroplast] + 0.00163125 prot_P60129 [chloroplast] + 0.00139477 prot_P61839 [chloroplast] + 0.00161446 prot_P62095 [chloroplast] + 0.00152104 prot_P62100 [chloroplast] + 0.00138054 prot_P62109 [chloroplast] + 0.00172321 prot_P62113 [chloroplast] → O2, oxygen [chloroplast] + 4 H+, proton [thylakoidLumen] + 2 Plastoquinol-9 [chloroplast] | several | 1.10.3.9 | ATTul_0_CG10090 and ATTul_0_CG10180 and ATTul_0_CG10590 and ATTul_0_CG10670 and ATTul_0_CG10850 and ATTul_0_1G15560 and ATTul_0_1G42870 and ATTul_0_1G60580 and ATTul_0_1G71310 and ATTul_0_2G14110 and ATTul_0_2G29660 and ATTul_0_3G30210 and ATTul_0_3G45920 and ATTul_0_4G28750 and AtCg00070 and AtCg00080 and AtCg00220 and AtCg00300 and AtCg00550 and AtCg00560 and AtCg00570 and AtCg00580 and AtCg00690 and AtCg00700 | -
photosystem II | 2 H2O, water [chloroplast] + 4 H+, proton [chloroplast] + 4 Photon [chloroplast] + 2 Plastoquinone-9 [chloroplast] + 0.00585607 prot_G00237 [chloroplast] + 0.0043989 prot_G00266 [chloroplast] + 0.00847227 prot_G00352 [chloroplast] + 0.00851752 prot_G00360 [chloroplast] + 0.00411388 prot_G00580 [chloroplast] + 0.00354605 prot_G00643 [chloroplast] + 0.00334461 prot_G00708 [chloroplast] + 0.0106049 prot_G00787 [chloroplast] + 0.00721216 prot_G01189 [chloroplast] + 0.0118793 prot_G01579 [chloroplast] + 0.011988 prot_G01631 [chloroplast] + 0.0254697 prot_G01636 [chloroplast] + 0.0033811 prot_G01646 [chloroplast] + 0.00878283 prot_G01652 [chloroplast] + 0.00342562 prot_P56779 [chloroplast] + 0.00150243 prot_P56781 [chloroplast] + 0.0025454 prot_P56782 [chloroplast] + 0.00239724 prot_P56790 [chloroplast] + 0.00163125 prot_P60129 [chloroplast] + 0.00139477 prot_P61839 [chloroplast] + 0.00161446 prot_P62095 [chloroplast] + 0.00152104 prot_P62100 [chloroplast] + 0.00138054 prot_P62109 [chloroplast] + 0.00172321 prot_P62113 [chloroplast] → O2, oxygen [chloroplast] + 4 H+, proton [thylakoidLumen] + 2 Plastoquinol-9 [chloroplast] | several | 1.10.3.9 | ATTul_0_CG10090 and ATTul_0_CG10260 and ATTul_0_CG10500 and ATTul_0_CG10670 and ATTul_0_CG10850 and ATTul_0_1G15560 and ATTul_0_1G42870 and ATTul_0_1G60580 and ATTul_0_1G71310 and ATTul_0_2G14110 and ATTul_0_2G29660 and ATTul_0_3G30210 and ATTul_0_3G45920 and ATTul_0_4G28750 and AtCg00070 and AtCg00080 and AtCg00220 and AtCg00300 and AtCg00550 and AtCg00560 and AtCg00570 and AtCg00580 and AtCg00690 and AtCg00700 | -
photosystem II | 2 H2O, water [chloroplast] + 4 H+, proton [chloroplast] + 4 Photon [chloroplast] + 2 Plastoquinone-9 [chloroplast] + 0.00585607 prot_G00237 [chloroplast] + 0.0043989 prot_G00266 [chloroplast] + 0.00847227 prot_G00352 [chloroplast] + 0.00851752 prot_G00360 [chloroplast] + 0.00411388 prot_G00580 [chloroplast] + 0.00354605 prot_G00643 [chloroplast] + 0.00334461 prot_G00708 [chloroplast] + 0.0106049 prot_G00787 [chloroplast] + 0.00721216 prot_G01189 [chloroplast] + 0.0118793 prot_G01579 [chloroplast] + 0.011988 prot_G01631 [chloroplast] + 0.0033811 prot_G01646 [chloroplast] + 0.0115804 prot_G01647 [chloroplast] + 0.0170967 prot_G01665 [chloroplast] + 0.00342562 prot_P56779 [chloroplast] + 0.00150243 prot_P56781 [chloroplast] + 0.0025454 prot_P56782 [chloroplast] + 0.00239724 prot_P56790 [chloroplast] + 0.00163125 prot_P60129 [chloroplast] + 0.00139477 prot_P61839 [chloroplast] + 0.00161446 prot_P62095 [chloroplast] + 0.00152104 prot_P62100 [chloroplast] + 0.00138054 prot_P62109 [chloroplast] + 0.00172321 prot_P62113 [chloroplast] → O2, oxygen [chloroplast] + 4 H+, proton [thylakoidLumen] + 2 Plastoquinol-9 [chloroplast] | several | 1.10.3.9 | ATTul_0_CG10090 and ATTul_0_CG10100 and ATTul_0_CG10660 and ATTul_0_CG10670 and ATTul_0_CG10850 and ATTul_0_1G15560 and ATTul_0_1G42870 and ATTul_0_1G60580 and ATTul_0_1G71310 and ATTul_0_2G14110 and ATTul_0_2G29660 and ATTul_0_3G30210 and ATTul_0_3G45920 and ATTul_0_4G28750 and AtCg00070 and AtCg00080 and AtCg00220 and AtCg00300 and AtCg00550 and AtCg00560 and AtCg00570 and AtCg00580 and AtCg00690 and AtCg00700 | -
photosystem II | 2 H2O, water [chloroplast] + 4 H+, proton [chloroplast] + 4 Photon [chloroplast] + 2 Plastoquinone-9 [chloroplast] + 0.00585607 prot_G00237 [chloroplast] + 0.0043989 prot_G00266 [chloroplast] + 0.00847227 prot_G00352 [chloroplast] + 0.00851752 prot_G00360 [chloroplast] + 0.00411388 prot_G00580 [chloroplast] + 0.00354605 prot_G00643 [chloroplast] + 0.00334461 prot_G00708 [chloroplast] + 0.0106049 prot_G00787 [chloroplast] + 0.00721216 prot_G01189 [chloroplast] + 0.0254697 prot_G01577 [chloroplast] + 0.0118793 prot_G01579 [chloroplast] + 0.0033811 prot_G01591 [chloroplast] + 0.011988 prot_G01631 [chloroplast] + 0.0170967 prot_G01648 [chloroplast] + 0.00342562 prot_P56779 [chloroplast] + 0.00150243 prot_P56781 [chloroplast] + 0.0025454 prot_P56782 [chloroplast] + 0.00239724 prot_P56790 [chloroplast] + 0.00163125 prot_P60129 [chloroplast] + 0.00139477 prot_P61839 [chloroplast] + 0.00161446 prot_P62095 [chloroplast] + 0.00152104 prot_P62100 [chloroplast] + 0.00138054 prot_P62109 [chloroplast] + 0.00172321 prot_P62113 [chloroplast] → O2, oxygen [chloroplast] + 4 H+, proton [thylakoidLumen] + 2 Plastoquinol-9 [chloroplast] | several | 1.10.3.9 | ATTul_0_CG10090 and ATTul_0_CG10180 and ATTul_0_CG10590 and ATTul_0_CG10600 and ATTul_0_CG10850 and ATTul_0_1G15560 and ATTul_0_1G42870 and ATTul_0_1G60580 and ATTul_0_1G71310 and ATTul_0_2G14110 and ATTul_0_2G29660 and ATTul_0_3G30210 and ATTul_0_3G45920 and ATTul_0_4G28750 and AtCg00070 and AtCg00080 and AtCg00220 and AtCg00300 and AtCg00550 and AtCg00560 and AtCg00570 and AtCg00580 and AtCg00690 and AtCg00700 | -